A KEGG organism pathway
Organism: Salmonella enterica subsp. enterica serovar Paratyphi A ATCC9150 (Prokaryotes > Bacteria > Enterobacteria > Salmonella)
Projected from a reference pathway through KEGG orthologs, so not all of it need apply to this organism.

Reactions
- Propenoyl-CoA <=> 3-Hydroxypropionyl-CoA. 3-Hydroxypropionyl-CoA <=> Propenoyl-CoA + H2O (R03045, EC 4.2.1.17). Catalysed by 3-hydroxyacyl-CoA dehydrogenase / enoyl-CoA hydratase / 3-hydroxybutyryl-CoA epimerase: yfcX (SPA0476); 3-hydroxyacyl-CoA dehydrogenase / enoyl-CoA hydratase / 3-hydroxybutyryl-CoA epimerase / enoyl-CoA isomerase: fadB (SPA3823).
- beta-Alanine <=> 3-Oxopropanoate. beta-Alanine + 2-Oxoglutarate <=> 3-Oxopropanoate + L-Glutamate (R00908, EC 2.6.1.19). Catalysed by 4-aminobutyrate aminotransferase / (S)-3-amino-2-methylpropionate transaminase / 5-aminovalerate transaminase: gabT (SPA2649).
- beta-Alanine => Pantothenate. ATP + (R)-Pantoate + beta-Alanine <=> AMP + Diphosphate + Pantothenate (R02473, EC 6.3.2.1). Catalysed by pantoate--beta-alanine ligase: panC (SPA0187).
- L-Aspartate => beta-Alanine. L-Aspartate <=> beta-Alanine + CO2 (R00489, EC 4.1.1.11). Catalysed by aspartate 1-decarboxylase: panD (SPA0186).
- 5,6-Dihydrouracil <=> Uracil. 5,6-Dihydrouracil + NAD+ <=> Uracil + NADH + H+ (R00977, EC 1.3.1.1). Catalysed by dihydropyrimidine dehydrogenase (NAD+) subunit PreT: SPA0665; dihydropyrimidine dehydrogenase (NAD+) subunit PreA: yeiA (SPA0664).
- 4-Aminobutyraldehyde => 4-Aminobutanoate. 4-Aminobutyraldehyde + NAD+ + H2O <=> 4-Aminobutanoate + NADH + H+ (R02549, EC 1.2.1.19). Catalysed by aminobutyraldehyde dehydrogenase: ydcW (SPA1271).

Compounds on the reference map, across all species
Acetyl-CoA; L-Aspartate; Malonyl-CoA; beta-Alanine; Propanoyl-CoA; Uracil; L-Histidine; 3-Oxopropanoate; Spermidine; 4-Aminobutanoate; Malonate; Carnosine; 5,6-Dihydrouracil; 4-Aminobutyraldehyde; Spermine; Propynoate; Pantothenate; Propenoyl-CoA; 1,3-Diaminopropane; 3-Hydroxypropanoate; N-Acetyl-beta-alanine; beta-Alanyl-N(pi)-methyl-L-histidine; beta-Alanyl-CoA; 3-Ureidopropionate; D-4'-Phosphopantothenate; Quinolinate; beta-Alanyl-L-arginine; beta-Alanyl-L-lysine; 3-Aminopropanal; 3-Hydroxypropionyl-CoA; beta-Nitropropanoate; 3-Aminopropiononitrile

The pathway described above: beta-Alanine metabolism - Salmonella enterica subsp. enterica serovar Paratyphi A ATCC9150
KEGG pathway spt00410
Class: Metabolism > Metabolism of other amino acids

Related pathways
- Fatty acid biosynthesis; Pyrimidine metabolism; Alanine, aspartate and glutamate metabolism; Arginine and proline metabolism; Cyanoamino acid metabolism; Propanoate metabolism; Pantothenate and CoA biosynthesis
